Inositol phosphate metabolism in Lacticaseibacillus casei
Subsystem of Lactobacillus casei strain B900021 (Tjmoutinho/Lactobacillus), a genome-scale metabolic model of Lacticaseibacillus casei. It holds 6 reactions and 7 genes.
The model file names no subsystems; reactions are grouped by the subsystem or pathway that their identifiers have in BiGG, VMH, KEGG or MetaCyc, so a group may be only a fragment of its pathway.

reaction | equation | compartment | EC | gene rule | PMID
1D-myo-Inositol 1-phosphate phosphohydrolase | H2O + Inositol 1-phosphate → Phosphate + L-Inositol | cytosol | 3.1.3.25 | 1582__SBML_DOTPSBML_DOT__peg_._344 | -
ATP:1D-myo-inositol-1,3,4,6-tetrakisphosphate 5-phosphotransferase | ATP + Inositol 1,3,4,6-tetrakisphosphate ⇌ ADP + Inositol 1,3,4,5,6-pentakisphosphate | cytosol | 2.7.1.140 | 1582__SBML_DOTPSBML_DOT__peg_._1143 or 1582__SBML_DOTPSBML_DOT__peg_._2852 or 1582__SBML_DOTPSBML_DOT__peg_._441 | -
1D-myo-Inositol 4-phosphate phosphohydrolase | H2O + Inositol 4-phosphate → Phosphate + L-Inositol | cytosol | 3.1.3.25 | 1582__SBML_DOTPSBML_DOT__peg_._344 | -
2,4,6/3,5-Pentahydroxycyclohexanone hydro-lyase | 2-Inosose → H2O + DKDI | cytosol | 4.2.1.44 | 1582__SBML_DOTPSBML_DOT__peg_._3010 | -
3D-(3,5/4)-Trihydroxycyclohexane-1,2-dione acylhydrolase (decyclizing) | H2O + DKDI → H+ + 5-Deoxy glucuronic acid | cytosol | 3.7.1.-, 3.7.1.22 | 1582__SBML_DOTPSBML_DOT__peg_._3007 | -
5-Deoxy-glucuranate isomerase | 5-Deoxy glucuronic acid ⇌ DKH | cytosol | 5.3.1.- | 1582__SBML_DOTPSBML_DOT__peg_._3005 | -